Path2Models BMID000000140503: Reactions with no subsystem (part 3 of 6)
Organism: Novosphingobium aromaticivorans (strain DSM 12444)
772 reactions and 606 genes.

248. MNXR21032_i, EC 1.1.1.1
   H(+) + NADH(2-) + (5-hydroxyindol-3-yl)acetaldehyde <-> NAD(+) + 5-hydroxytryptophol  (intracellular)
   Genes: MetaCyc_GHBU_3910_MONOMER or MetaCyc_GHBU_3466_MONOMER or MetaCyc_GHBU_3470_MONOMER or MetaCyc_GHBU_3474_MONOMER or MetaCyc_GHBU_3481_MONOMER or MetaCyc_GHBU_3485_MONOMER or MetaCyc_GHBU_3654_MONOMER or MetaCyc_GHBU_3690_MONOMER or MetaCyc_GHBU_3734_MONOMER or MetaCyc_GHBU_64_MONOMER or MetaCyc_GHBU_520_MONOMER or MetaCyc_GHBU_886_MONOMER or MetaCyc_GHBU_1008_MONOMER or MetaCyc_GHBU_1189_MONOMER or MetaCyc_GHBU_1454_MONOMER or MetaCyc_GHBU_1500_MONOMER or MetaCyc_GHBU_1692_MONOMER or MetaCyc_GHBU_1892_MONOMER or MetaCyc_GHBU_2492_MONOMER or MetaCyc_GHBU_2548_MONOMER or MetaCyc_GHBU_2556_MONOMER or MetaCyc_GHBU_2834_MONOMER

249. R04049 (MNXR1516_i), EC 1.1.1.125
   H(+) + NADH(2-) + 3-dehydro-2-deoxy-D-gluconate <-> 2-deoxy-D-gluconate + NAD(+)  (intracellular)
   Genes: MetaCyc_GHBU_3526_MONOMER

250. MNXR61936_i, EC 1.3.1.76
   2 H(+) + NADH(2-) + sirohydrochlorin <-> H(+) + precorrin-2(7-) + NAD(+)  (intracellular)
   Genes: MetaCyc_GHBU_2738_MONOMER

251. MNXR63613_i, EC 4.99.1.3
   4 H(+) + cobalt-precorrin-2 <-> precorrin-2(7-) + Co(2+)  (intracellular)

252. MNXR4115_i, EC 2.1.1.130
   H(+) + precorrin-3A(7-) + S-adenosyl-L-homocysteine <-> S-adenosyl-L-methionine + precorrin-2(7-)  (intracellular)
   Genes: MetaCyc_GHBU_344_MONOMER

253. MNXR6043_i, EC 2.1.1.107
   S-adenosyl-L-homocysteine + precorrin-2(7-) <-> S-adenosyl-L-methionine + precorrin-1(8-)  (intracellular)
   Genes: MetaCyc_GHBU_2601_MONOMER or MetaCyc_GHBU_3031_MONOMER

254. S-adenosyl-L-methionine:uroporphyrinogen-III C-methyltransferase (MNXR5475_i), EC 2.1.1.107
   H(+) + S-adenosyl-L-homocysteine + precorrin-1(8-) <-> S-adenosyl-L-methionine + uroporphyrinogen III(8-)  (intracellular)
   Genes: MetaCyc_GHBU_2738_MONOMER or MetaCyc_GHBU_2601_MONOMER or MetaCyc_GHBU_3031_MONOMER

255. MNXR9218_i, EC 2.1.1.195
   2 H(+) + S-adenosyl-L-homocysteine + cobalt-precorrin-6A <-> S-adenosyl-L-methionine + cobalt-precorrin-5B  (intracellular)

256. MNXR9226_i, EC 3.7.1.12
   H2O + cobalt-precorrin-5A <-> H(+) + cobalt-precorrin-5B + acetaldehyde  (intracellular)

257. pyruvate carboxy-lyase (acetaldehyde-forming) (MNXR4550_i), EC 4.1.1.1, 4.1.1.7, 4.1.1.72, 4.1.1.74, 4.1.1.82
   H(+) + pyruvate <-> CO(2) + acetaldehyde  (intracellular)
   Genes: MetaCyc_GHBU_3862_MONOMER or MetaCyc_GHBU_3865_MONOMER or MetaCyc_GHBU_3700_MONOMER

258. MNXR1047_i, EC 1.11.1.6
   2 H2O + acetaldehyde <-> hydrogen peroxide + ethanol  (intracellular)
   Genes: MetaCyc_GHBU_2975_MONOMER

259. MNXR19333_i, EC 1.13.12.16
   nitroethane + dioxygen <-> nitrite + acetaldehyde + MNXM9214_i  (intracellular)
   Genes: MetaCyc_GHBU_3765_MONOMER or MetaCyc_GHBU_2309_MONOMER or MetaCyc_GHBU_2354_MONOMER or MetaCyc_GHBU_3143_MONOMER or MetaCyc_GHBU_3379_MONOMER

260. MNXR61976_i, EC 1.7.2.-
   H2O + 2 ferricytochrome c + hydroxylamine <-> 5 H(+) + nitrite + 2 a reduced c-type cytochrome  (intracellular)

261. MNXR63084_i
   a reduced c-type cytochrome + an oxidized cytochrome c554 <-> a reduced cytochrome c554 + ferricytochrome c  (intracellular)

262. MNXR61999_i, EC 1.1.2.3
   (S)-lactate + 2 ferricytochrome c <-> 2 a reduced c-type cytochrome + pyruvate  (intracellular)
   Genes: MetaCyc_GHBU_1063_MONOMER

263. MNXR61914_i, EC 1.9.3.1
   2 H2O + 4 ferricytochrome c <-> 4 a reduced c-type cytochrome + dioxygen  (intracellular)
   Genes: MetaCyc_GHBU_931_MONOMER or MetaCyc_GHBU_2620_MONOMER or MetaCyc_GHBU_2622_MONOMER or MetaCyc_GHBU_926_MONOMER or MetaCyc_GHBU_927_MONOMER

264. MNXR61920_i, EC 1.1.2.4
   2 H(+) + 2 a reduced c-type cytochrome + pyruvate <-> 2 ferricytochrome c + (R)-lactate  (intracellular)
   Genes: MetaCyc_GHBU_826_MONOMER

265. RXN-13907
   L-phenylalanine + 10-formyltetrahydrofolate(2-) + dioxygen <-> L-tyrosine zwitterion + 10-formyltetrahydrofolate-4a-carbinolamine: C20H21N7O8  (intracellular)
   Genes: MetaCyc_GHBU_3259_MONOMER

266. R07465 (MNXR17319_i)
   2-iminoacetate + C15815 + L-tyrosine zwitterion <-> 4-methyl-5-(2-phosphonatooxyethyl)thiazole(2-)  (intracellular)
   Genes: Saro_3290

267. R07464 (MNXR17318_i)
   4-methyl-5-(2-phosphonatooxyethyl)thiazole(2-) <-> C15815 + 1-deoxy-D-xylulose 5-phosphate(2-) + L-tyrosine zwitterion  (intracellular)
   Genes: Saro_3290

268. MNXR24802_i, EC 2.8.1.10
   2-iminoacetate + 1-deoxy-D-xylulose 5-phosphate(2-) + a thiocarboxy-adenylated-[ThiS-Protein] <-> a ThiS sulfur-carrier protein + 2 H2O + (R,Z)- 2-(2-carboxy-4-methylthiazol-5(2H)-ylidene)ethyl phosphate  (intracellular)
   Genes: MetaCyc_GHBU_3363_MONOMER

269. MNXR24017_i, EC 2.7.7.73
   diphosphate(3-) + a carboxy-adenylated-[ThiS sulfur-carrier protein] <-> a ThiS sulfur-carrier protein + ATP  (intracellular)

270. MNXR62641_i, EC 2.5.1.3
   2 H(+) + 2-Methyl-4-amino-5-hydroxymethylpyrimidine diphosphate + (R,Z)- 2-(2-carboxy-4-methylthiazol-5(2H)-ylidene)ethyl phosphate <-> diphosphate(3-) + CO(2) + thiamine(1+) monophosphate(2-)  (intracellular)
   Genes: MetaCyc_GHBU_1994_MONOMER

271. MNXR61508_i, EC 2.3.1.41
   CO(2) + a 3-oxoacyl-[acp] + holo-[acyl-carrier protein] <-> a malonyl-[acp] + acyl-[acyl-carrier protein]  (intracellular)
   Genes: MetaCyc_GHBU_1358_MONOMER or MetaCyc_GHBU_2408_MONOMER

272. MNXR37883_i, EC 2.3.1.41
   CO(2) + a 3-oxo-dodecanoyl-[acp] + holo-[acyl-carrier protein] <-> a decanoyl-[acp] + a malonyl-[acp]  (intracellular)

273. MNXR23872_i, EC 1.3.1.39
   H(+) + NADPH + a trans-Δ2-decenoyl-[acp] <-> NADP(+) + a decanoyl-[acp]  (intracellular)
   Genes: MetaCyc_GHBU_831_MONOMER or MetaCyc_GHBU_1227_MONOMER or MetaCyc_GHBU_1555_MONOMER or MetaCyc_GHBU_1587_MONOMER or MetaCyc_GHBU_1718_MONOMER or MetaCyc_GHBU_3233_MONOMER

274. MNXR63795_i, EC 2.3.1.41
   H(+) + a decanoyl-[acp] + malonyl-CoA <-> CoA + CO(2) + a 3-oxo-dodecanoyl-[acp]  (intracellular)
   Genes: MetaCyc_GHBU_831_MONOMER or MetaCyc_GHBU_1227_MONOMER or MetaCyc_GHBU_1358_MONOMER or MetaCyc_GHBU_1555_MONOMER or MetaCyc_GHBU_1587_MONOMER or MetaCyc_GHBU_1718_MONOMER or MetaCyc_GHBU_2408_MONOMER or MetaCyc_GHBU_3233_MONOMER

275. MNXR23874_i, EC 1.1.1.100
   H(+) + NADPH + a 3-oxo-dodecanoyl-[acp] <-> a (R)-3-hydroxydodecanoyl-[acp] + NADP(+)  (intracellular)

276. MNXR23875_i, EC 4.2.1.59
   H2O + a trans dodec-2-enoyl-[acp] <-> a (R)-3-hydroxydodecanoyl-[acp]  (intracellular)
   Genes: MetaCyc_GHBU_831_MONOMER or MetaCyc_GHBU_1227_MONOMER or MetaCyc_GHBU_1555_MONOMER or MetaCyc_GHBU_1587_MONOMER or MetaCyc_GHBU_1718_MONOMER or MetaCyc_GHBU_3233_MONOMER

277. MNXR3146_i, EC 1.1.1.86
   H(+) + (S)-2-hydroxy-2-ethyl-3-oxobutanoate + NADPH <-> (2R,3R)-2,3-dihydroxy-3-methylpentanoate + NADP(+)  (intracellular)
   Genes: MetaCyc_GHBU_2303_MONOMER

278. MNXR23862_i, EC 1.3.1.39
   H(+) + NADPH + a crotonyl-[acp] <-> NADP(+) + a butyryl-[acp]  (intracellular)
   Genes: MetaCyc_GHBU_831_MONOMER or MetaCyc_GHBU_1227_MONOMER or MetaCyc_GHBU_1555_MONOMER or MetaCyc_GHBU_1587_MONOMER or MetaCyc_GHBU_1718_MONOMER or MetaCyc_GHBU_3233_MONOMER

279. MNXR37880_i, EC 2.3.1.41
   CO(2) + a 3-oxo-hexanoyl-[acp] + holo-[acyl-carrier protein] <-> a butyryl-[acp] + a malonyl-[acp]  (intracellular)

280. MNXR63792_i, EC 2.3.1.41
   H(+) + a butyryl-[acp] + malonyl-CoA <-> CoA + CO(2) + a 3-oxo-hexanoyl-[acp]  (intracellular)
   Genes: MetaCyc_GHBU_831_MONOMER or MetaCyc_GHBU_1227_MONOMER or MetaCyc_GHBU_1358_MONOMER or MetaCyc_GHBU_1555_MONOMER or MetaCyc_GHBU_1587_MONOMER or MetaCyc_GHBU_1718_MONOMER or MetaCyc_GHBU_2408_MONOMER or MetaCyc_GHBU_3233_MONOMER

281. MNXR23864_i, EC 1.1.1.100
   H(+) + NADPH + a 3-oxo-hexanoyl-[acp] <-> an (R)-3-hydroxyhexanoyl-[acp] + NADP(+)  (intracellular)

282. MNXR23865_i, EC 4.2.1.59
   H2O + a trans hex-2-enoyl-[acp] <-> an (R)-3-hydroxyhexanoyl-[acp]  (intracellular)
   Genes: MetaCyc_GHBU_831_MONOMER or MetaCyc_GHBU_1227_MONOMER or MetaCyc_GHBU_1555_MONOMER or MetaCyc_GHBU_1587_MONOMER or MetaCyc_GHBU_1718_MONOMER or MetaCyc_GHBU_3233_MONOMER

283. MNXR32099_i, EC 1.3.1.54
   H(+) + NADPH + precorrin-6A <-> NADP(+) + precorrin-6B  (intracellular)
   Genes: MetaCyc_GHBU_342_MONOMER

284. RXN3O-5293
   a stearoyl-[acp] + NADP(+) <-> a trans-octadec-2-enoyl-[acp] + NADPH + H(+)  (intracellular)
   Genes: MetaCyc_GHBU_831_MONOMER or MetaCyc_GHBU_1227_MONOMER or MetaCyc_GHBU_1555_MONOMER or MetaCyc_GHBU_1587_MONOMER or MetaCyc_GHBU_1718_MONOMER or MetaCyc_GHBU_3233_MONOMER

285. MNXR23934_i, EC 1.3.1.9
   H(+) + NADH(2-) + a trans-octadec-2-enoyl-[acp] <-> a stearoyl-[acp] + NAD(+)  (intracellular)
   Genes: MetaCyc_GHBU_51_MONOMER

286. RXN3O-5304
   a stearoyl-[acp] + CoA <-> stearoyl-CoA(4-) + holo-[acyl-carrier protein]  (intracellular)
   Genes: MetaCyc_GHBU_831_MONOMER or MetaCyc_GHBU_1227_MONOMER or MetaCyc_GHBU_1555_MONOMER or MetaCyc_GHBU_1587_MONOMER or MetaCyc_GHBU_1718_MONOMER or MetaCyc_GHBU_3233_MONOMER

287. MNXR64018_i, EC 2.3.1.41
   a cis-delta19-C38:1-[acp] + a malonyl-[acp] <-> a cis-delta21-3-oxo-C40:1-[acp] + CO(2) + holo-[acyl-carrier protein]  (intracellular)

288. MNXR64033_i, EC 2.3.1.41
   a cis-delta7-C26:1-[acp] + a malonyl-[acp] <-> a cis-delta9-3-oxo-C28:1-[acp] + CO(2) + holo-[acyl-carrier protein]  (intracellular)

289. MNXR63780_i
   phosphate + acyl-[acyl-carrier protein] <-> acyl monophosphate + holo-[acyl-carrier protein]  (intracellular)

290. MNXR37894_i, EC 2.3.1.-
   1-acyl-sn-glycerol 3-phosphate + phosphate <-> acyl monophosphate + sn-glycerol 3-phosphate(2-)  (intracellular)
   Genes: MetaCyc_GHBU_1825_MONOMER

291. MNXR55516_i, EC 1.1.5.3, 1.1.99.5
   Ubiquinone-8 + sn-glycerol 3-phosphate(2-) <-> ubiquinol-8 + glycerone phosphate  (intracellular)
   Genes: MetaCyc_GHBU_85_MONOMER or MetaCyc_GHBU_2484_MONOMER

292. MNXR49865_i, EC 1.1.5.3
   glycerone phosphate + an electron-transfer-related quinol <-> an electron-transfer-related quinone + sn-glycerol 3-phosphate(2-)  (intracellular)
   Genes: MetaCyc_GHBU_85_MONOMER or MetaCyc_GHBU_2484_MONOMER

293. MNXR63856_i
   sn-glycerol 1-phosphate(2-) + a diacylglycerol prolipoprotein <-> a prolipoprotein + sn-glycerol 3-phosphate(2-)  (intracellular)
   Genes: MetaCyc_GHBU_688_MONOMER

294. MNXR61799_i, EC 3.4.23.36
   a prolipoprotein + H2O <-> a cleaved lipoprotein signal peptide + lipoprotein  (intracellular)
   Genes: MetaCyc_GHBU_3330_MONOMER

295. RXN-13805
   hexadecanedioyl-CoA: C37H60N7O19P3S + sn-glycerol 3-phosphate(2-) <-> CoA + 1-C16:0-DCA-2-LPA: C19H35O9P  (intracellular)
   Genes: MetaCyc_GHBU_2409_MONOMER

296. acyl-ACP:sn-glycerol-3-phosphate 1-O-acyltransferase (MNXR61130_i), EC 2.3.1.15
   sn-glycerol 3-phosphate(2-) + acyl-[acyl-carrier protein] <-> 1-acyl-sn-glycerol 3-phosphate + holo-[acyl-carrier protein]  (intracellular)
   Genes: MetaCyc_GHBU_2409_MONOMER

297. acyl-ACP:1-acyl-sn-glycerol-3-phosphate 2-O-acyltransferase (MNXR61131_i), EC 2.3.1.51
   a 1,2-diacylglycerol-3-phosphate + holo-[acyl-carrier protein] <-> 1-acyl-sn-glycerol 3-phosphate + acyl-[acyl-carrier protein]  (intracellular)

298. RXN-13835
   acyl-[acyl-carrier protein] + a reduced flavodoxin + dioxygen <-> a 7-hydroxy-long-chain acyl-[acp]: + an oxidized flavodoxin + H2O  (intracellular)

299. MNXR24363_i
   H2O + dCTP(3-) + an oxidized flavodoxin <-> a reduced flavodoxin + CTP(3-)  (intracellular)

300. MNXR24364_i
   H2O + an oxidized flavodoxin + dUTP(3-) <-> UTP (3-) + a reduced flavodoxin  (intracellular)

301. RXN-13837
   7-oxoheptanoyl-[acyl-carrier-protein]: + an oxidized flavodoxin + H2O <-> a pimelyl-[acp] + a reduced flavodoxin + H(+)  (intracellular)

302. RXN-13834
   acyl-[acyl-carrier protein] + 2 a reduced flavodoxin + 3 dioxygen <-> a pimelyl-[acp] + an n-alkanal + 2 an oxidized flavodoxin + 3 H2O + H(+)  (intracellular)

303. MNXR37414_i, EC 2.3.1.47
   H(+) + a pimelyl-[acp] + L-alanine zwitterion <-> 8-amino-7-oxononanoic acid zwitterion + CO(2) + holo-[acyl-carrier protein]  (intracellular)
   Genes: MetaCyc_GHBU_727_MONOMER

304. MNXR36837_i, EC 2.3.1.41
   CO(2) + a 3-oxoacyl-[acp] + holo-[acyl-carrier protein] <-> a 2,3,4-saturated fatty acyl-[acp] + a malonyl-[acp]  (intracellular)
   Genes: MetaCyc_GHBU_831_MONOMER or MetaCyc_GHBU_1227_MONOMER or MetaCyc_GHBU_1358_MONOMER or MetaCyc_GHBU_1555_MONOMER or MetaCyc_GHBU_1587_MONOMER or MetaCyc_GHBU_1718_MONOMER or MetaCyc_GHBU_2408_MONOMER or MetaCyc_GHBU_3233_MONOMER

305. MNXR20331_i, EC 1.3.1.10
   H(+) + a trans-2-enoyl-[acyl-carrier protein] + NADPH <-> NADP(+) + a 2,3,4-saturated fatty acyl-[acp]  (intracellular)
   Genes: MetaCyc_GHBU_831_MONOMER or MetaCyc_GHBU_1227_MONOMER or MetaCyc_GHBU_1555_MONOMER or MetaCyc_GHBU_1587_MONOMER or MetaCyc_GHBU_1718_MONOMER or MetaCyc_GHBU_3233_MONOMER

306. MNXR20330_i, EC 1.3.1.9
   H(+) + NADH(2-) + a trans-2-enoyl-[acyl-carrier protein] <-> a 2,3,4-saturated fatty acyl-[acp] + NAD(+)  (intracellular)
   Genes: MetaCyc_GHBU_51_MONOMER

307. 4-(phosphonooxy)threonine:NAD oxidoreductase (MNXR16307_i), EC 1.1.1.262
   NADH(2-) + 3-ammonio-2-oxopropyl phosphate(1-) + CO(2) <-> 4-(phosphonooxy)-L-threonine + NAD(+)  (intracellular)
   Genes: MetaCyc_GHBU_3873_MONOMER or MetaCyc_GHBU_900_MONOMER

308. MNXR22320_i, EC 1.1.1.35
   H(+) + NADH(2-) + 3,24-dioxocholest-4-en-26-oyl-CoA <-> NAD(+) + 24-hydroxy-3-oxocholest-4-en-26-oyl-CoA  (intracellular)
   Genes: MetaCyc_GHBU_561_MONOMER or MetaCyc_GHBU_881_MONOMER

309. MNXR22345_i, EC 1.1.1.35
   H(+) + NADH(2-) + 3-[(3aS,4S,5R,7aS)-5-hydroxy-7a-methyl-1-oxo-octahydro-1H-inden-4-yl]-3-oxopropanoyl-CoA <-> NAD(+) + 3-[(3aS,4S,5R,7aS)-5-hydroxy-7a-methyl-1-oxo-octahydro-1H-inden-4-yl]-3-hydroxypropanoyl-CoA  (intracellular)
   Genes: MetaCyc_GHBU_561_MONOMER or MetaCyc_GHBU_881_MONOMER

310. MNXR22344_i, EC 4.2.1.-
   H2O + (2E)-3-[(3aS,4S,5R,7aS)-5-hydroxy-7a-methyl-1-oxo-octahydro-1H-inden-4-yl]prop-2-enoyl-CoA <-> 3-[(3aS,4S,5R,7aS)-5-hydroxy-7a-methyl-1-oxo-octahydro-1H-inden-4-yl]-3-hydroxypropanoyl-CoA  (intracellular)

311. MNXR62610_i, EC 1.1.1.35
   H(+) + NADH(2-) + 3-oxodecanoyl-CoA <-> (S)-3-hydroxydecanoyl-CoA + NAD(+)  (intracellular)

312. MNXR62629_i, EC 1.1.1.35
   H(+) + NADH(2-) + 3-oxohexanoyl-CoA <-> (S)-3-hydroxyhexanoyl-CoA + NAD(+)  (intracellular)

313. MNXR21331_i, EC 1.1.1.35
   H(+) + NADH(2-) + 4-hydroxybenzoyl-acetyl-CoA <-> 3-(4-hydroxyphenyl)-3-hydroxy-propionyl-CoA + NAD(+)  (intracellular)
   Genes: MetaCyc_GHBU_561_MONOMER or MetaCyc_GHBU_881_MONOMER

314. MNXR21330_i, EC 4.2.1.17
   H2O + 4-coumaroyl-CoA <-> 3-(4-hydroxyphenyl)-3-hydroxy-propionyl-CoA  (intracellular)
   Genes: MetaCyc_GHBU_3458_MONOMER or MetaCyc_GHBU_3468_MONOMER or MetaCyc_GHBU_3703_MONOMER or MetaCyc_GHBU_3766_MONOMER or MetaCyc_GHBU_518_MONOMER or MetaCyc_GHBU_525_MONOMER or MetaCyc_GHBU_871_MONOMER or MetaCyc_GHBU_1488_MONOMER or MetaCyc_GHBU_3633_MONOMER or MetaCyc_GHBU_3764_MONOMER or MetaCyc_GHBU_508_MONOMER or MetaCyc_GHBU_872_MONOMER or MetaCyc_GHBU_1085_MONOMER or MetaCyc_GHBU_1299_MONOMER or MetaCyc_GHBU_1440_MONOMER or MetaCyc_GHBU_1487_MONOMER or MetaCyc_GHBU_1556_MONOMER or MetaCyc_GHBU_1586_MONOMER or MetaCyc_GHBU_1694_MONOMER or MetaCyc_GHBU_1766_MONOMER or MetaCyc_GHBU_1925_MONOMER or MetaCyc_GHBU_2132_MONOMER

315. MNXR62429_i, EC 1.1.1.35
   H(+) + NADH(2-) + acetoacetyl-CoA <-> (S)-3-hydroxybutanoyl-CoA(4-) + NAD(+)  (intracellular)

316. MNXR37261_i, EC 1.14.13.83
   H2O + NAD(+) + precorrin-3B <-> H(+) + NADH(2-) + precorrin-3A(7-) + dioxygen  (intracellular)
   Genes: MetaCyc_GHBU_346_MONOMER

317. MNXR22324_i, EC 1.1.1.35
   H(+) + NADH(2-) + 3,22-dioxochol-4-en-24-oyl-CoA <-> NAD(+) + 22-hydroxy-3-oxochol-4-en-24-oyl-CoA  (intracellular)
   Genes: MetaCyc_GHBU_561_MONOMER or MetaCyc_GHBU_881_MONOMER

318. MNXR61460_i, EC 1.2.1.27
   H(+) + NADH(2-) + bicarbonate + propanoyl-CoA <-> CoA + H2O + 2-methyl-3-oxopropanoate + NAD(+)  (intracellular)
   Genes: MetaCyc_GHBU_867_MONOMER

319. MNXR62331_i, EC 1.2.1.27
   H(+) + NADH(2-) + bicarbonate + propanoyl-CoA <-> CoA + H2O + NAD(+) + (S)-methylmalonate semialdehyde  (intracellular)

320. RXN-14056
   (R)-methylmalonate-semialdehyde <-> (S)-methylmalonate semialdehyde  (intracellular)

321. Dihydrolipoamide:NAD+ oxidoreductase (MNXR55548_i), EC 1.8.1.4
   H(+) + NADH(2-) + lipoamide <-> (R)-dihydrolipoamide + NAD(+)  (intracellular)
   Genes: MetaCyc_GHBU_1193_MONOMER or MetaCyc_GHBU_1976_MONOMER

322. 3-methyl-2-oxobutanoate:NAD+ oxidoreductase (CoA-mehtylpropanoylating) (MNXR3956_i), EC 1.2.1.25
   CoA + 3-methyl-2-oxobutanoate + NAD(+) <-> NADH(2-) + CO(2) + isobutyryl-CoA  (intracellular)
   Genes: MetaCyc_GHBU_2009_MONOMER

323. MNXR61836_i, EC 2.3.1.37
   H(+) + glycine + succinyl-CoA <-> CoA + CO(2) + 5-aminolevulinate  (intracellular)
   Genes: MetaCyc_GHBU_1822_MONOMER

324. MNXR61480_i, EC 1.2.7.3
   CO(2) + 2 reduced ferredoxin + succinyl-CoA <-> CoA + 2 oxidized ferredoxin + 2-oxoglutarate  (intracellular)
   Genes: MetaCyc_GHBU_1783_MONOMER

325. MNXR19607_i, EC 1.2.4.2
   2 H(+) + a [2-oxoglutarate dehydrogenase E2 protein] N6-lipoyl-L-lysine + 2-oxoglutarate <-> a [2-oxoglutarate dehydrogenase E2 protein] N6-S-succinyldihydrolipoyl-L-lysine + CO(2)  (intracellular)
   Genes: MetaCyc_GHBU_3862_MONOMER or MetaCyc_GHBU_3865_MONOMER or MetaCyc_GHBU_3700_MONOMER or MetaCyc_GHBU_1195_MONOMER

326. MNXR63852_i, EC 2.3.1.61
   H(+) + a [2-oxoglutarate dehydrogenase E2 protein] N6-dihydrolipoyl-L-lysine + succinyl-CoA <-> CoA + a [2-oxoglutarate dehydrogenase E2 protein] N6-S-succinyldihydrolipoyl-L-lysine  (intracellular)
   Genes: MetaCyc_GHBU_1194_MONOMER or MetaCyc_GHBU_1977_MONOMER

327. RXN-13824
   precorrin-6B + S-adenosyl-L-methionine <-> precorrin-7: C44H52N4O14 + S-adenosyl-L-homocysteine + CO(2) + 3 H(+)  (intracellular)
   Genes: MetaCyc_GHBU_341_MONOMER

328. MNXR37815_i, EC 2.1.1.151
   H(+) + S-adenosyl-L-homocysteine + cobalt-precorrin-3 <-> S-adenosyl-L-methionine + cobalt-precorrin-2  (intracellular)
   Genes: MetaCyc_GHBU_344_MONOMER

329. MNXR49860_i, EC 2.8.1.-
   H(+) + S-adenosyl-L-homocysteine + 5'-deoxyadenosine + L-methionine zwitterion + an unsulfurated sulfur acceptor + 2-methylthio-N-6-isopentyl adenosine-37 tRNA <-> 2 S-adenosyl-L-methionine + N-6-isopentyl adenosine-37 tRNA + S-sulfanyl-[acceptor]  (intracellular)
   Genes: MetaCyc_GHBU_995_MONOMER

330. MNXR49618_i
   an L-cysteine desulfurase + S-sulfanyl-[acceptor] <-> an [L-cysteine desulfurase]-S-sulfanyl-L-cysteine + a sulfur acceptor  (intracellular)
   Genes: MetaCyc_GHBU_2863_MONOMER or MetaCyc_GHBU_2864_MONOMER

331. MNXR22265_i
   AMP + an L-cysteine desulfurase + a thiocarboxy-adenylated-[ThiS-Protein] <-> an [L-cysteine desulfurase]-S-sulfanyl-L-cysteine + a carboxy-adenylated-[ThiS sulfur-carrier protein]  (intracellular)

332. MNXR24160_i, EC 2.8.1.7
   L-cysteine zwitterion + an L-cysteine desulfurase <-> L-alanine zwitterion + an [L-cysteine desulfurase]-S-sulfanyl-L-cysteine  (intracellular)
   Genes: MetaCyc_GHBU_2863_MONOMER or MetaCyc_GHBU_2864_MONOMER

333. MNXR22178_i, EC 2.8.1.11
   a carboxy-adenylated small subunit of molybdopterin synthase + an [L-cysteine desulfurase]-S-sulfanyl-L-cysteine <-> a thiocarboxylated small subunit of molybdopterin synthase + AMP + an L-cysteine desulfurase  (intracellular)

334. MNXR63500_i, EC 2.8.1.12
   2 a small subunit of molybdopterin synthase + molybdopterin(3-) <-> 2 a thiocarboxylated small subunit of molybdopterin synthase + precursor Z + H2O  (intracellular)
   Genes: MetaCyc_GHBU_940_MONOMER

335. MNXR9544_i, EC 4.1.99.18
   diphosphate(3-) + precursor Z <-> GTP  (intracellular)
   Genes: MetaCyc_GHBU_938_MONOMER

336. MNXR49832_i, EC 2.8.1.7
   L-cysteine zwitterion + a [ThiI sulfur-carrier protein]-L-cysteine <-> a [ThiI sulfur-carrier protein]-S-sulfanylcysteine + L-alanine zwitterion  (intracellular)
   Genes: MetaCyc_GHBU_2863_MONOMER or MetaCyc_GHBU_2864_MONOMER

337. MNXR24016_i
   a ThiI sulfur-carrier protein + AMP + a thiocarboxy-adenylated-[ThiS-Protein] <-> a [ThiI sulfur-carrier protein]-S-sulfanylcysteine + a carboxy-adenylated-[ThiS sulfur-carrier protein]  (intracellular)

338. MNXR62633_i, EC 2.8.1.7
   H(+) + L-cysteine zwitterion + a sulfur acceptor <-> L-alanine zwitterion + S-sulfanyl-[acceptor]  (intracellular)
   Genes: MetaCyc_GHBU_2863_MONOMER or MetaCyc_GHBU_2864_MONOMER

339. MNXR49040_i, EC 2.8.1.6
   H(+) + biotin + 2 5'-deoxyadenosine + 2 L-methionine zwitterion + an unsulfurated sulfur acceptor <-> dethiobiotin(1-) + 2 S-adenosyl-L-methionine + S-sulfanyl-[acceptor]  (intracellular)
   Genes: MetaCyc_GHBU_728_MONOMER

340. MNXR36765_i, EC 2.1.1.131
   2 H(+) + precorrin-4(8-) + S-adenosyl-L-homocysteine <-> S-adenosyl-L-methionine + precorrin-3B  (intracellular)
   Genes: MetaCyc_GHBU_343_MONOMER

341. MNXR37816_i, EC 2.1.1.131
   H(+) + S-adenosyl-L-methionine + cobalt-precorrin-3 <-> S-adenosyl-L-homocysteine + cobalt-precorrin-4  (intracellular)
   Genes: MetaCyc_GHBU_343_MONOMER

342. MNXR37817_i, EC 2.1.1.133
   S-adenosyl-L-homocysteine + cobalt-precorrin-5A <-> S-adenosyl-L-methionine + cobalt-precorrin-4  (intracellular)
   Genes: MetaCyc_GHBU_339_MONOMER

343. RXN-13826
   precorrin-7: C44H52N4O14 + S-adenosyl-L-methionine <-> precorrin-8X(7-) + S-adenosyl-L-homocysteine + 2 H(+)  (intracellular)
   Genes: MetaCyc_GHBU_341_MONOMER

344. MNXR32316_i, EC 2.1.1.152
   H(+) + S-adenosyl-L-homocysteine + acetate + precorrin-6A <-> precorrin-5(8-) + S-adenosyl-L-methionine + H2O  (intracellular)
   Genes: MetaCyc_GHBU_337_MONOMER

345. MNXR19339_i, EC 2.1.1.100
   S-adenosyl-L-homocysteine + a protein c-terminal s-farnesyl-l-cysteine methyl ester <-> S-adenosyl-L-methionine + a protein c-terminal S-farnesyl-L-cysteine  (intracellular)
   Genes: MetaCyc_GHBU_958_MONOMER

346. MNXR24845_i, EC 2.1.1.33
   S-adenosyl-L-homocysteine + N7-methylguanine46 in tRNA <-> guanine46 in tRNA + S-adenosyl-L-methionine  (intracellular)
   Genes: MetaCyc_GHBU_310_MONOMER

347. MNXR63742_i
   H(+) + S-adenosyl-L-homocysteine + tacrolimus (anhydrous) <-> 31-O-desmethylFK-506 + S-adenosyl-L-methionine  (intracellular)
   Genes: MetaCyc_GHBU_760_MONOMER or MetaCyc_GHBU_2276_MONOMER or MetaCyc_GHBU_2815_MONOMER

348. MNXR57578_i, EC 4.1.99.19
   2 H(+) + 2-iminoacetate + 5'-deoxyadenosine + L-methionine zwitterion + 4-methylphenol + an oxidized electron acceptor <-> S-adenosyl-L-methionine + AH2 + L-tyrosine zwitterion  (intracellular)

349. ammonia monooxygenase (MNXR61178_i), EC 1.14.99.39
   H2O + hydroxylamine + an oxidized electron acceptor <-> NH4(+) + AH2 + dioxygen  (intracellular)

350. L-sorbose:acceptor 1-oxidoreductase (MNXR61183_i), EC 1.1.99.32
   AH2 + L-xylo-hexos-2-ulose <-> L-sorbopyranose + an oxidized electron acceptor  (intracellular)
   Genes: MetaCyc_GHBU_3691_MONOMER

351. D-Sorbitol:(acceptor) 1-oxidoreductase (MNXR59278_i), EC 1.1.99.21
   AH2 + L-sorbopyranose <-> D-glucitol + an oxidized electron acceptor  (intracellular)
   Genes: MetaCyc_GHBU_3497_MONOMER

352. formate:acceptor oxidoreductase (MNXR57340_i), EC 1.1.99.33
   H(+) + formate + an oxidized electron acceptor <-> CO(2) + AH2  (intracellular)
   Genes: MetaCyc_GHBU_744_MONOMER

353. MNXR63540_i, EC 1.2.99.3
   2 H2O + crocetin dialdehyde + an oxidized electron acceptor <-> 4 H(+) + AH2 + crocetin  (intracellular)
   Genes: MetaCyc_GHBU_3822_MONOMER or MetaCyc_GHBU_3859_MONOMER or MetaCyc_GHBU_2935_MONOMER

354. MNXR58323_i, EC 1.14.19.-, 1.14.19.6
   2 H2O + linoleate + an oxidized electron acceptor <-> AH2 + oleate + dioxygen  (intracellular)
   Genes: MetaCyc_GHBU_3856_MONOMER or MetaCyc_GHBU_3901_MONOMER or MetaCyc_GHBU_499_MONOMER

355. MNXR63686_i, EC 1.1.1.-
   H(+) + 2-dehydro-L-idonate + AH2 <-> L-sorbosone 2,6-lactone + H2O + an oxidized electron acceptor  (intracellular)
   Genes: MetaCyc_GHBU_129_MONOMER

356. MNXR63616_i
   L-xylo-hexos-2-ulose <-> L-sorbosone 2,6-lactone  (intracellular)

357. MNXR63618_i
   H(+) + ascorbate + AH2 <-> L-sorbosone 1,4-lactone + an oxidized electron acceptor  (intracellular)
   Genes: MetaCyc_GHBU_129_MONOMER

358. MNXR63617_i
   L-xylo-hexos-2-ulose <-> L-sorbosone 1,4-lactone  (intracellular)

359. MNXR63289_i
   H(+) + 2-acetyllactate + an oxidized electron acceptor <-> CO(2) + butane-2,3-dione + AH2  (intracellular)

360. MNXR62255_i
   2 H(+) + ascorbate + an oxidized electron acceptor <-> AH2 + Ascorbate radical  (intracellular)

361. MNXR62680_i, EC 1.3.99.-
   AH2 + (2E)-3-[(3aS,4S,5R,7aS)-5-hydroxy-7a-methyl-1-oxo-octahydro-1H-inden-4-yl]prop-2-enoyl-CoA <-> 5-hydroxy-3-[(3aS,4S,5R,7aS)-7a-methyl-1,5-dioxo-octahydro-1H-inden-4-yl]propanoyl-CoA + an oxidized electron acceptor  (intracellular)
   Genes: MetaCyc_GHBU_3773_MONOMER

362. MNXR22342_i, EC 1.1.1.145
   H(+) + NADPH + 3-[(3aS,4S,7aS)-7a-methyl-1,5-dioxo-octahydro-1H-inden-4-yl]propanoyl-CoA <-> 5-hydroxy-3-[(3aS,4S,5R,7aS)-7a-methyl-1,5-dioxo-octahydro-1H-inden-4-yl]propanoyl-CoA + NADP(+)  (intracellular)

363. MNXR23880_i, EC 1.3.1.39
   H(+) + NADPH + a trans tetradec-2-enoyl-[acp] <-> NADP(+) + a myristoyl-[acp]  (intracellular)
   Genes: MetaCyc_GHBU_831_MONOMER or MetaCyc_GHBU_1227_MONOMER or MetaCyc_GHBU_1555_MONOMER or MetaCyc_GHBU_1587_MONOMER or MetaCyc_GHBU_1718_MONOMER or MetaCyc_GHBU_3233_MONOMER

364. MNXR23953_i, EC 1.3.1.9
   H(+) + NADH(2-) + a trans tetradec-2-enoyl-[acp] <-> a myristoyl-[acp] + NAD(+)  (intracellular)
   Genes: MetaCyc_GHBU_51_MONOMER

365. MNXR61473_i, EC 1.8.1.4
   H(+) + NADH(2-) + a [lipoyl-carrier protein] N6-lipoyl-L-lysine <-> a [lipoyl-carrier protein] N6-dihydrolipoyl-L-lysine + NAD(+)  (intracellular)
   Genes: MetaCyc_GHBU_1193_MONOMER or MetaCyc_GHBU_1976_MONOMER

366. MNXR22918_i, EC 1.8.1.4
   H(+) + NADH(2-) + an [apo BCAA dehydrogenase E2 protein] N6-lipoyl-L-lysine <-> an [apo BCAA dehydrogenase E2 protein] N6-dihydrolipoyl-L-lysine + NAD(+)  (intracellular)

367. MNXR19382_i, EC 2.3.1.168
   isobutyryl-CoA + an [apo BCAA dehydrogenase E2 protein] N6-dihydrolipoyl-L-lysine <-> an [apo BCAA dehydrogenase E2 protein] N6-S-[2-methylpropanoyl]dihydrolipoyl-L-lysine + CoA  (intracellular)
   Genes: MetaCyc_GHBU_2008_MONOMER

368. MNXR61463_i, EC 1.2.4.4
   H(+) + 3-methyl-2-oxobutanoate + an [apo BCAA dehydrogenase E2 protein] N6-lipoyl-L-lysine <-> an [apo BCAA dehydrogenase E2 protein] N6-S-[2-methylpropanoyl]dihydrolipoyl-L-lysine + CO(2)  (intracellular)
   Genes: MetaCyc_GHBU_1058_MONOMER or MetaCyc_GHBU_2009_MONOMER or MetaCyc_GHBU_2010_MONOMER

369. MNXR63793_i, EC 2.3.1.41
   H(+) + a hexanoyl-[acp] + malonyl-CoA <-> CoA + CO(2) + a 3-oxo-octanoyl-[acp]  (intracellular)
   Genes: MetaCyc_GHBU_831_MONOMER or MetaCyc_GHBU_1227_MONOMER or MetaCyc_GHBU_1358_MONOMER or MetaCyc_GHBU_1555_MONOMER or MetaCyc_GHBU_1587_MONOMER or MetaCyc_GHBU_1718_MONOMER or MetaCyc_GHBU_2408_MONOMER or MetaCyc_GHBU_3233_MONOMER

370. MNXR23868_i, EC 1.1.1.100
   H(+) + NADPH + a 3-oxo-octanoyl-[acp] <-> a (R)-3-hydroxyoctanoyl-[acp] + NADP(+)  (intracellular)

371. MNXR20007_i, EC 4.2.1.59
   H2O + a trans oct-2-enoyl-[acp] <-> a (R)-3-hydroxyoctanoyl-[acp]  (intracellular)

372. MNXR23883_i, EC 1.3.1.39
   H(+) + NADPH + a trans hexadecenoyl-[acp] <-> a palmitoyl-[acp] + NADP(+)  (intracellular)
   Genes: MetaCyc_GHBU_831_MONOMER or MetaCyc_GHBU_1227_MONOMER or MetaCyc_GHBU_1555_MONOMER or MetaCyc_GHBU_1587_MONOMER or MetaCyc_GHBU_1718_MONOMER or MetaCyc_GHBU_3233_MONOMER

373. RXN3O-1803
   a palmitoyl-[acp] + a malonyl-[acp] <-> a 3-oxo-stearoyl-[acp] + CO(2) + holo-[acyl-carrier protein]  (intracellular)

374. MNXR63788_i, EC 2.3.1.41
   H(+) + a palmitoyl-[acp] + malonyl-CoA <-> a 3-oxo-stearoyl-[acp] + CoA + CO(2)  (intracellular)
   Genes: MetaCyc_GHBU_1358_MONOMER or MetaCyc_GHBU_2408_MONOMER

375. MNXR37884_i, EC 2.3.1.41
   CO(2) + a 3-oxo-myristoyl-[acp] + holo-[acyl-carrier protein] <-> a dodecanoyl-[acp] + a malonyl-[acp]  (intracellular)

376. MNXR47463_i, EC 2.3.1.41
   CO(2) + an acetoacetyl-[acp] + holo-[acyl-carrier protein] <-> acetyl-[acyl-carrier protein] + a malonyl-[acp]  (intracellular)
   Genes: MetaCyc_GHBU_831_MONOMER or MetaCyc_GHBU_1227_MONOMER or MetaCyc_GHBU_1555_MONOMER or MetaCyc_GHBU_1587_MONOMER or MetaCyc_GHBU_1718_MONOMER or MetaCyc_GHBU_3233_MONOMER